Pathway: ABC transporters - Chlamydia trachomatis K/SotonK1
KEGG pathway ctrk02010
Organism: Chlamydia trachomatis K/SotonK1 (Prokaryotes > Bacteria > Chlamydiota > Chlamydia)
Projected from a reference pathway through KEGG orthologs, so not all of it need apply to this organism.
Class: Environmental Information Processing > Membrane transport

The ATP-binding cassette (ABC) transporters form one of the largest known protein families, and are widespread in bacteria, archaea, and eukaryotes. They couple ATP hydrolysis to active transport of a wide variety of substrates such as ions, sugars, lipids, sterols, peptides, proteins, and drugs. The structure of a prokaryotic ABC transporter usually consists of three components; typically two integral membrane proteins each having six transmembrane segments, two peripheral proteins that bind and hydrolyze ATP, and a periplasmic (or lipoprotein) substrate-binding protein. Many of the genes for the three components form operons as in fact observed in many bacterial and archaeal genomes. On the other hand, in a typical eukaryotic ABC transporter, the membrane spanning protein and the ATP-binding protein are fused, forming a multi-domain protein with the membrane-spanning domain (MSD) and the nucleotide-binding domain (NBD).

Interactions and regulation (reference wiring, genes placed by orthology):
- Key: -> activation, -| inhibition, => induced expression, =| repressed expression, --- binding, -+- dissociation, ..> indirect effect, -/- lost interaction, ... state change.
- L-Arginine is linked to SOTONK1_00399 [artJ] (relation type not given)
- Lipoprotein is linked to the complex of SOTONK1_00156 [lolD] + SOTONK1_00155 [lolC_E_F] (relation type not given)
- L-Arginine/L-Lysine/L-Histidine is linked to the complex of SOTONK1_00131 [artQ] + SOTONK1_00132 [artR] (relation type not given)
- Lipopolysaccharide is linked to the complex of SOTONK1_00692 [lptB] + SOTONK1_00895 [lptG] + SOTONK1_00896 [lptF] (relation type not given)
- Oligopeptide is linked to the complex of SOTONK1_00206 [oppF] + SOTONK1_00207 [oppD] + SOTONK1_00205 [oppC] + SOTONK1_00204 [oppB] + SOTONK1_00203 [oppA] (relation type not given)
- Zinc cation is linked to the complex of SOTONK1_00436 [znuC] + SOTONK1_00437 [znuB] + SOTONK1_00435 [znuA] (relation type not given)
- Zinc cation/Manganese/Fe2+ is linked to the complex of SOTONK1_00071 [troB] + SOTONK1_00073 [troD] + SOTONK1_00072 [troC] + SOTONK1_00070 [troA] (relation type not given)
- Biotin is linked to SOTONK1_00376 [bioY] (relation type not given)
- Biotin is linked to SOTONK1_00376 [bioY] (relation type not given)

Genes:
- SOTONK1_00399: putative ABC transporter arginine-biding protein [K09996]
- SOTONK1_00131: amino acid ABC transporter permease [K17077]
- SOTONK1_00132: putative amino-acid ABC transporter ATP-binding protein YecC [K23060; EC 7.4.2.1]
- SOTONK1_00203: oligopeptide ABC transporter substrate-binding protein OppA [K15580]
- SOTONK1_00204: oligopeptide transporter permease [K15581]
- SOTONK1_00205: oligopeptide ABC transporter permease OppC [K15582]
- SOTONK1_00207: dipeptide transporter ATP-binding subunit [K15583]
- SOTONK1_00206: oligopeptide transporter ATP-binding component [K10823]
- SOTONK1_00435: high-affinity zinc transporter periplasmic component [K09815]
- SOTONK1_00437: high-affinity zinc transporter membrane component [K09816]
- SOTONK1_00436: hemin importer ATP-binding subunit [K09817; EC 7.2.2.20]
- SOTONK1_00070: high-affinity zinc transporter periplasmic component [K11707]
- SOTONK1_00072: high-affinity zinc transporter membrane component [K11708]
- SOTONK1_00073: anchored repeat-type ABC transporter, permease subunit [K11709]
- SOTONK1_00071: manganese/iron transporter ATP-binding protein [K11710; EC 7.2.2.5]
- SOTONK1_00376: BioY family protein [K03523]
- SOTONK1_00155: outer membrane-specific lipoprotein transporter subunit LolE [K09808]
- SOTONK1_00156: lipoprotein transporter ATP-binding subunit [K09810; EC 7.6.2.-]
- SOTONK1_00896: putative permeases [K07091]
- SOTONK1_00895: putative permeases [K11720]
- SOTONK1_00692: lipopolysaccharide ABC transporter ATP-binding protein [K06861; EC 7.5.2.5]
